Two-component system - Streptomyces sp. MOE7
KEGG pathway stro02020
Organism: Streptomyces sp. MOE7 (Prokaryotes > Bacteria > Actinomycetota > Streptomyces)
Projected from a reference pathway through KEGG orthologs, so not all of it need apply to this organism.
Class: Environmental Information Processing > Signal transduction

Interactions and regulation (reference wiring, genes placed by orthology):
Orthophosphate is linked to STRMOE7_22840 [senX3] (relation type not given).
STRMOE7_22840 [senX3] activates STRMOE7_22845 [regX3] by phosphorylation.
STRMOE7_22845 [regX3] induces expression of STRMOE7_22420 [pstS]/STRMOE7_13660 [pstS] and STRMOE7_22840 [senX3].
Potassium cation activates STRMOE7_28610 [kdpD] group (STRMOE7_28610 [kdpD], STRMOE7_01250 [kdpD], STRMOE7_01300 [kdpD], STRMOE7_01355 [kdpD]).
STRMOE7_28610 [kdpD] group activates STRMOE7_28615 [kdpE]/STRMOE7_01350 [kdpE] by phosphorylation.
STRMOE7_28615 [kdpE]/STRMOE7_01350 [kdpE] induces expression of STRMOE7_28575 [kdpA]/STRMOE7_01335 [kdpA], STRMOE7_28580 [kdpB]/STRMOE7_01340 [kdpB]/STRMOE7_01365 [kdpB] and STRMOE7_28585 [kdpC]/STRMOE7_01245 [kdpC]/STRMOE7_01345 [kdpC].
STRMOE7_12375 [desK]/STRMOE7_25190 [desK]/STRMOE7_18665 [desK] activates STRMOE7_12380 [desR]/STRMOE7_25195 [desR]/STRMOE7_18670 [desR] by phosphorylation.
STRMOE7_26530 [mprB]/STRMOE7_22660 [mprB]/STRMOE7_26790 [mprB] activates STRMOE7_22655 [mprA]/STRMOE7_26535 [mprA]/STRMOE7_26785 [mprA] by phosphorylation.
STRMOE7_22655 [mprA]/STRMOE7_26535 [mprA]/STRMOE7_26785 [mprA] induces expression of STRMOE7_22650 [pepD]/STRMOE7_25285 [pepD]/STRMOE7_20445 [pepD].
CO is linked to STRMOE7_04305 [devS] (relation type not given).
STRMOE7_04305 [devS] activates STRMOE7_04310 [devR]/STRMOE7_19525 [devR] by phosphorylation.
Nitric oxide is linked to STRMOE7_04305 [devS] (relation type not given).
Oxygen is linked to STRMOE7_35750 [prrB] (relation type not given).
STRMOE7_35750 [prrB] activates STRMOE7_35745 [prrA] by phosphorylation.
STRMOE7_31565 [mtrB] group (STRMOE7_31565 [mtrB], STRMOE7_15585 [mtrB], STRMOE7_24315 [mtrB], STRMOE7_15035 [mtrB]) activates STRMOE7_15590 [mtrA] by phosphorylation.
STRMOE7_15590 [mtrA] induces expression of dnaA.
STRMOE7_27465 [glnD] activates STRMOE7_27460 [glnB].

Genes:
STRMOE7_12230: alkaline phosphatase [K01113; EC 3.1.3.1]
STRMOE7_11140: alkaline phosphatase [K01113; EC 3.1.3.1]
STRMOE7_34775: alkaline phosphatase [K01113; EC 3.1.3.1]
STRMOE7_22840: two-component sensor histidine kinase [K07768; EC 2.7.13.3]
STRMOE7_22845: DNA-binding response regulator [K07776]
STRMOE7_22420: phosphate ABC transporter substrate-binding protein PstS [K02040]
STRMOE7_13660: hypothetical protein [K02040]
STRMOE7_27555: RNA polymerase sigma factor WhiG [K02405]
STRMOE7_28610: histidine kinase [K07646; EC 2.7.13.3]
STRMOE7_01250: histidine kinase [K07646; EC 2.7.13.3]
STRMOE7_01300: histidine kinase [K07646; EC 2.7.13.3]
STRMOE7_01355: histidine kinase [K07646; EC 2.7.13.3]
STRMOE7_28615: DNA-binding response regulator [K07667]
STRMOE7_01350: DNA-binding response regulator [K07667]
STRMOE7_28575: potassium-transporting ATPase subunit KdpA [K01546]
STRMOE7_01335: potassium-transporting ATPase subunit KdpA [K01546]
STRMOE7_28580: potassium-transporting ATPase subunit B [K01547; EC 7.2.2.6]
STRMOE7_01340: potassium-transporting ATPase subunit B [K01547; EC 7.2.2.6]
STRMOE7_01365: potassium-transporting ATPase subunit B [K01547; EC 7.2.2.6]
STRMOE7_28585: potassium-transporting ATPase subunit C [K01548]
STRMOE7_01245: potassium-transporting ATPase subunit C [K01548]
STRMOE7_01345: potassium-transporting ATPase subunit C [K01548]
STRMOE7_10445: cytochrome B [K02259; EC 1.17.99.9]
STRMOE7_26530: two-component sensor histidine kinase [K07653; EC 2.7.13.3]
STRMOE7_22660: two-component sensor histidine kinase [K07653; EC 2.7.13.3]
STRMOE7_26790: two-component sensor histidine kinase [K07653; EC 2.7.13.3]
STRMOE7_22655: DNA-binding response regulator [K07669]
STRMOE7_26535: DNA-binding response regulator [K07669]
STRMOE7_26785: DNA-binding response regulator [K07669]
STRMOE7_22650: serine protease [K08372; EC 3.4.21.-]
STRMOE7_25285: protease [K08372; EC 3.4.21.-]
STRMOE7_20445: protease [K08372; EC 3.4.21.-]
STRMOE7_31565: two-component sensor histidine kinase [K07654; EC 2.7.13.3]
STRMOE7_15585: two-component sensor histidine kinase [K07654; EC 2.7.13.3]
STRMOE7_24315: two-component sensor histidine kinase [K07654; EC 2.7.13.3]
STRMOE7_15035: two-component sensor histidine kinase [K07654; EC 2.7.13.3]
STRMOE7_15590: DNA-binding response regulator [K07670]
dnaA (STRMOE7_19865): chromosomal replication initiation protein DnaA [K02313]
STRMOE7_35750: two-component sensor histidine kinase [K07655; EC 2.7.13.3]
STRMOE7_35745: DNA-binding response regulator [K07671]
STRMOE7_06310: D-alanyl-D-alanine dipeptidase [K08641; EC 3.4.13.22]
STRMOE7_12070: hypothetical protein [K18353]
STRMOE7_10950: CoA ester lyase [K01644; EC 4.1.3.34]
STRMOE7_00860: CoA ester lyase [K01644; EC 4.1.3.34]
STRMOE7_31090: CoA ester lyase [K01644; EC 4.1.3.34]
STRMOE7_15320: NAD-dependent malic enzyme [K00027; EC 1.1.1.38]
STRMOE7_25975: NAD-dependent malic enzyme [K00027; EC 1.1.1.38]
STRMOE7_01550: GDP-mannose dehydrogenase [K00066; EC 1.1.1.132]
STRMOE7_12375: sensor histidine kinase [K07778; EC 2.7.13.3]
STRMOE7_25190: histidine kinase [K07778; EC 2.7.13.3]
STRMOE7_18665: hypothetical protein [K07778; EC 2.7.13.3]
STRMOE7_12380: DNA-binding response regulator [K07693]
STRMOE7_25195: DNA-binding response regulator [K07693]
STRMOE7_18670: DNA-binding response regulator [K07693]
STRMOE7_04305: histidine kinase [K07682; EC 2.7.13.3]
STRMOE7_04310: DNA-binding response regulator [K07695]
STRMOE7_19525: DNA-binding response regulator [K07695]
STRMOE7_24765: hypothetical protein [K02651]
STRMOE7_24730: Flp pilus assembly protein CpaB [K02279]
STRMOE7_24735: septum formation initiator [K02282]
STRMOE7_24750: secretion protein [K02283; EC 7.4.2.8]
STRMOE7_24755: hypothetical protein [K12510]
STRMOE7_24760: hypothetical protein [K12511]
STRMOE7_27465: [protein-PII] uridylyltransferase [K00990; EC 2.7.7.59]
STRMOE7_27460: transcriptional regulator [K04751]
STRMOE7_32080: glutamine synthetase [K01915; EC 6.3.1.2]
STRMOE7_11770: type I glutamate--ammonia ligase [K01915; EC 6.3.1.2]
STRMOE7_11865: glutamine synthetase [K01915; EC 6.3.1.2]
STRMOE7_12025: type I glutamate--ammonia ligase [K01915; EC 6.3.1.2]
STRMOE7_08680: glutamine synthetase [K01915; EC 6.3.1.2]
STRMOE7_26450: acetyl-CoA acetyltransferase [K00626; EC 2.3.1.9]
STRMOE7_06575: acetyl-CoA acetyltransferase [K00626; EC 2.3.1.9]
STRMOE7_31695: acetyl-CoA acetyltransferase [K00626; EC 2.3.1.9]
STRMOE7_12490: acetyl-CoA acetyltransferase [K00626; EC 2.3.1.9]
STRMOE7_04820: acetyl-CoA acetyltransferase [K00626; EC 2.3.1.9]
STRMOE7_33140: acetyl-CoA acetyltransferase [K00626; EC 2.3.1.9]
STRMOE7_16010: acetyl-CoA acetyltransferase [K00626; EC 2.3.1.9]
STRMOE7_32760: C4-dicarboxylate transporter DctA [K11103]
STRMOE7_26635: C4-dicarboxylate transporter DctA [K11103]
STRMOE7_35160: hydrogenase expression protein HypE [K06282; EC 1.12.99.6]
STRMOE7_35165: hydrogenase [K06281; EC 1.12.99.6]
STRMOE7_21550: Crp/Fnr family transcriptional regulator [K10914]
STRMOE7_32865: transcriptional regulator [K10914]
STRMOE7_25830: glutaminase [K01425; EC 3.5.1.2]
STRMOE7_00915: cytochrome ubiquinol oxidase subunit I [K00425; EC 7.1.1.7]
STRMOE7_20190: cytochrome ubiquinol oxidase subunit I [K00425; EC 7.1.1.7]
STRMOE7_00910: cytochrome BD oxidase subunit II [K00426; EC 7.1.1.7]
STRMOE7_20195: cytochrome d ubiquinol oxidase subunit II [K00426; EC 7.1.1.7]
STRMOE7_26275: low molecular weight phosphatase family protein [K25307; EC 3.1.3.48]
STRMOE7_20125: protein tyrosine phosphatase [K25307; EC 3.1.3.48]
STRMOE7_14780: endoglucanase [K01179; EC 3.2.1.4]
